eugenol and isoeugenol biosynthesis in an organism or community that the file does not name
Subsystem of metaCycRxns (SysBioChalmers/RAVEN), a genome-scale metabolic model of an organism or community that the file does not name. It holds 3 reactions.

1. RXN-9244, EC 2.3.1.224
   Acetyl-CoA + Coniferol → CoA + (2E)-3-(4-hydroxy-3-methoxyphenyl)prop-2-en-1-yl acetate
   Evidence: PMID 17241449

2. eugenol:NADP+ oxidoreductase (coniferyl acetate reducing) (RXN-9246), EC 1.1.1.319
   (2E)-3-(4-hydroxy-3-methoxyphenyl)prop-2-en-1-yl acetate + NADPH → Acetate + Isoeugenol + NADP

3. eugenol synthase (RXN-9245), EC 1.1.1.318
   (2E)-3-(4-hydroxy-3-methoxyphenyl)prop-2-en-1-yl acetate + NADPH → Acetate + Eugenol + NADP